Galactose metabolism in Borrelia hermsii (strain DAH)
Subsystem of Path2Models BMID000000140647, a genome-scale metabolic model of Borrelia hermsii (strain DAH). It holds 9 reactions and 7 genes.
The model assigns no subsystems; reactions are grouped by the KEGG pathway of their KEGG reaction, so a group may be only a fragment of its pathway. Arrows are two-way because the pipeline did not curate directions.

1. ATP:D-tagatose-6-phosphate 1-phosphotransferase, EC 2.7.1.11, 2.7.1.144, 2.7.1.145, 2.7.1.56
   H(+) + D-tagatose 1,6-bisphosphate + ADP ⇌ ATP + D-tagatofuranose 6-phosphate(2-)  (intracellular)
   Genes: BH0727
   KEGG R03236

2. CTP:D-Tagatose 6-phosphate 1-phosphotransferase, EC 2.7.1.11
   2 H(+) + D-tagatose 1,6-bisphosphate + CDP ⇌ CTP(3-) + D-tagatofuranose 6-phosphate(2-)  (intracellular)
   Genes: BH0727
   KEGG R03237

3. UTP:D-Tagatose 6-phosphate 1-phosphotransferase, EC 2.7.1.11
   2 H(+) + D-tagatose 1,6-bisphosphate + UDP ⇌ UTP (3-) + D-tagatofuranose 6-phosphate(2-)  (intracellular)
   Genes: BH0727
   KEGG R03238

4. ITP:D-Tagatose 6-phosphate 1-phosphotransferase, EC 2.7.1.11
   2 H(+) + D-tagatose 1,6-bisphosphate + IDP ⇌ ITP(3-) + D-tagatofuranose 6-phosphate(2-)  (intracellular)
   Genes: BH0727
   KEGG R03239

5. UTP:alpha-D-glucose-1-phosphate uridylyltransferase, EC 2.7.7.9
   H(+) + diphosphate(3-) + UDP-D-glucose(2-) ⇌ H(+) + UTP (3-) + alpha-D-glucose 1-phosphate(2-)  (intracellular)
   Genes: BH0207 or MetaCyc_GJES_200_MONOMER
   KEGG R00289

6. UDP-glucose:alpha-D-galactose-1-phosphate uridylyltransferase, EC 2.7.7.12
   alpha-D-galactose 1-phosphate(2-) + UDP-D-glucose(2-) ⇌ alpha-D-glucose 1-phosphate(2-) + UDP-alpha-D-galactose  (intracellular)
   KEGG R00955

7. alpha-D-Glucose 1-phosphate 1,6-phosphomutase, EC 5.4.2.10, 5.4.2.2, 5.4.2.5, 5.4.2.6, 5.4.2.8
   alpha-D-glucose 6-phosphate(2-) ⇌ alpha-D-glucose 1-phosphate(2-)  (intracellular)
   Genes: MetaCyc_GJES_845_MONOMER
   KEGG R00959

8. UDP-glucose 4-epimerase, EC 5.1.3.2
   UDP-D-glucose(2-) ⇌ UDP-alpha-D-galactose  (intracellular)
   Genes: MetaCyc_GJES_439_MONOMER
   KEGG R00291

9. N-acetyl-D-galactosamine 6-phosphate amidohydrolase, EC 3.5.1.25
   H2O + N-acetyl-D-galactosamine 6-phosphate ⇌ acetate + D-galactosamine 6-phosphate  (intracellular)
   Genes: MetaCyc_GJES_145_MONOMER or MetaCyc_GJES_756_MONOMER
   KEGG R05168

Genes: BH0727, BH0207, MetaCyc_GJES_200_MONOMER, MetaCyc_GJES_439_MONOMER, MetaCyc_GJES_145_MONOMER, MetaCyc_GJES_756_MONOMER, MetaCyc_GJES_845_MONOMER